One subsystem of ModelinRefCondition_pgp181_c (bgoli/cbmpy-dev), a genome-scale metabolic model of an organism or community that the file does not name: 17 reactions.
The model file names no subsystems; reactions are grouped by the subsystem or pathway that their identifiers have in BiGG, VMH, KEGG or MetaCyc, so a group may be only a fragment of its pathway.

- ATP + H2O + L-Glutamine + UTP => ADP + 2 H+ + Phosphate + L-Glutamate + CTP in the cytosol. CTP synthase (glutamine) (EC 6.3.4.2), no gene assigned.
- L-Aspartate + Carbamoyl phosphate => H+ + Phosphate + N-Carbamoyl-L-aspartate in the cytosol. aspartate carbamoyltransferase (EC 2.1.3.2), no gene assigned.
- H2O + (S)-Dihydroorotate <=> H+ + N-Carbamoyl-L-aspartate in the cytosol. dihydroorotase (EC 3.5.2.3), no gene assigned.
- (S)-2-[5-Amino-1-(5-phospho-D-ribosyl)imidazole-4-carboxamido]succinate <=> 5-Amino-1-(5-Phospho-D-ribosyl)imidazole-4-carboxamide + Fumarate in the cytosol. adenylosuccinate lyase (EC 4.3.2.2), no gene assigned.
- 5-Amino-1-(5-Phospho-D-ribosyl)imidazole-4-carboxamide + 10-Formyltetrahydrofolate <=> 5-Formamido-1-(5-phospho-D-ribosyl)imidazole-4-carboxamide + 5,6,7,8-Tetrahydrofolate in the cytosol. phosphoribosylaminoimidazolecarboxamide formyltransferase (EC 2.1.2.3), no gene assigned.
- H2O + IMP <=> 5-Formamido-1-(5-phospho-D-ribosyl)imidazole-4-carboxamide in the cytosol. IMP cyclohydrolase (EC 2.1.2.3, 3.5.4.10), no gene assigned.
- 10-Formyltetrahydrofolate + N1-(5-Phospho-D-ribosyl)glycinamide <=> H+ + 5,6,7,8-Tetrahydrofolate + N2-Formyl-N1-(5-phospho-D-ribosyl)glycinamide in the cytosol. phosphoribosylglycinamide formyltransferase (EC 2.1.2.2), no gene assigned.
- ATP + H2O + L-Glutamine + N2-Formyl-N1-(5-phospho-D-ribosyl)glycinamide => ADP + H+ + Phosphate + L-Glutamate + 2-(Formamido)-N1-(5-phospho-D-ribosyl)acetamidine in the cytosol. phosphoribosylformylglycinamidine synthase (EC 6.3.5.3), no gene assigned.
- ATP + 2-(Formamido)-N1-(5-phospho-D-ribosyl)acetamidine => ADP + 2 H+ + Phosphate + 5-amino-1-(5-phospho-D-ribosyl)imidazole in the cytosol. phosphoribosylaminoimidazole synthase (EC 6.3.3.1), no gene assigned.
- N6-(1,2-Dicarboxyethyl)-AMP <=> AMP + Fumarate in the cytosol. adenylsuccinate lyase (EC 4.3.2.2), no gene assigned.
- Nicotinamide adenine dinucleotide + H2O + IMP => H+ + Nicotinamide adenine dinucleotide - reduced + Xanthosine 5'-phosphate in the cytosol. IMP dehydrogenase (EC 1.1.1.205), no gene assigned.
- ATP + Ammonium + Xanthosine 5'-phosphate => 2 H+ + Diphosphate + AMP + GMP in the cytosol. GMP synthase (EC 6.3.5.2), no gene assigned.
- ATP + H2O + L-Glutamine + Xanthosine 5'-phosphate => 2 H+ + Diphosphate + L-Glutamate + AMP + GMP in the cytosol. GMP synthase (EC 6.3.5.2), no gene assigned.
- GTP + L-Aspartate + IMP => 2 H+ + Phosphate + N6-(1,2-Dicarboxyethyl)-AMP + GDP in the cytosol. adenylosuccinate synthase (EC 6.3.4.4), no gene assigned.
- H+ + Orotidine 5'-phosphate => CO2 + UMP in the cytosol. orotidine-5'-phosphate decarboxylase (EC 4.1.1.23), no gene assigned.
- Diphosphate + Orotidine 5'-phosphate <=> 5-Phospho-alpha-D-ribose 1-diphosphate + Orotate in the cytosol. orotate phosphoribosyltransferase (EC 2.4.2.10), no gene assigned.
- H2O + L-Glutamine + 5-Phospho-alpha-D-ribose 1-diphosphate => Diphosphate + L-Glutamate + 5-Phospho-beta-D-ribosylamine in the cytosol. glutamine phosphoribosyldiphosphate amidotransferase (EC 2.4.2.14), no gene assigned.

Subsystem: Purine and Pyrimidine Biosynthesis